One subsystem of 1403336.3 (emmamglass/Bacterial_Pathogens_GENRE_Database), a genome-scale metabolic model of Porphyromonas gingivalis AJW4: 15 reactions and 11 genes.
The model file names no subsystems; reactions are grouped by the subsystem or pathway that their identifiers have in BiGG, VMH, KEGG or MetaCyc, so a group may be only a fragment of its pathway.
Gene identifiers with a prefix, such as pgn:PGN_1633, appear to be sequence matches in KEGG and can belong to other species.

1. 5-Formyltetrahydrofolate:L-glutamate N-formiminotransferase, EC 2.1.2.5
   L-Glutamate + 5-Formyltetrahydrofolate -> N-Formyl-L-glutamate + H+ + Tetrahydrofolate  (cytosol)
   Genes: pgn:PGN_1633 or mgk:FSB76_22990

2. 10-Formyltetrahydrofolate:L-methionyl-tRNA N-formyltransferase, EC 2.1.2.9
   10-Formyltetrahydrofolate + L-Methionyl-tRNA <-> N-Formylmethionyl-tRNA + H+ + Tetrahydrofolate  (cytosol)
   Genes: thep:DYI95_004580 or pgn:PGN_1969

3. N2-Formyl-N1-(5-phospho-D-ribosyl)glycinamide formyltransferase, EC 2.1.2.2
   2 H+ + Tetrahydrofolate + N-Formyl-GAR <-> 5-10-Methenyltetrahydrofolate + H2O + GAR  (cytosol)
   Genes: pgn:PGN_1706

4. 5-Formiminotetrahydrofolate ammonia-lyase (cyclizing), EC 4.3.1.4
   2 H+ + 5-Formiminotetrahydrofolate <-> NH3 + 5-10-Methenyltetrahydrofolate  (cytosol)
   Genes: mgk:FSB76_22990

5. Methenyltetrahydrofolate Cyclohydrolase, EC 3.5.4.9
   H+ + 10-Formyltetrahydrofolate <-> H2O + 5-10-Methenyltetrahydrofolate  (cytosol)
   Genes: pgi:PG_1116

6. Methylenetetrahydrofolate Dehydrogenase (Nadp+), EC 1.5.1.5
   NADPH + 5-10-Methenyltetrahydrofolate <-> NADP + 5-10-Methylenetetrahydrofolate  (cytosol)
   Genes: pgi:PG_1116

7. Formate--Tetrahydrofolate Ligase, EC 6.3.4.3
   ATP + Formate + Tetrahydrofolate <-> ADP + Phosphate + 10-Formyltetrahydrofolate  (cytosol)
   Genes: pgi:PG_1321 or asac:ATHSA_0965

8. 5,6,7,8-Tetrahydrofolate:Nadp+ Oxidoreductase, EC 1.5.1.3
   Folate + 2 NADPH + 2 H+ <-> 2 NADP + Tetrahydrofolate  (cytosol)
   Genes: pgt:PGTDC60_2222

9. 5,6,7,8-tetrahydrofolate:NADP+ oxidoreductase, EC 1.5.1.3
   NADP + Tetrahydrofolate <-> NADPH + H+ + Dihydrofolate  (cytosol)
   Genes: pgt:PGTDC60_2222

10. Dihydrofolate:NAD+ oxidoreductase, EC 1.5.1.3
   NAD + Dihydrofolate <-> NADH + H+ + Folate  (cytosol)
   Genes: pgt:PGTDC60_2222

11. 5,6,7,8-Tetrahydrofolate:NAD+ oxidoreductase, EC 1.5.1.3
   2 NAD + Tetrahydrofolate <-> 2 NADH + 2 H+ + Folate  (cytosol)
   Genes: pgt:PGTDC60_2222

12. Dihydrofolate:NADP+ oxidoreductase, EC 1.5.1.3
   NADP + Dihydrofolate <-> NADPH + H+ + Folate  (cytosol)
   Genes: pgt:PGTDC60_2222

13. 5,6,7,8-Tetrahydrofolate:NAD+ oxidoreductase, EC 1.5.1.3
   NADH + H+ + Dihydrofolate <-> NAD + Tetrahydrofolate  (cytosol)
   Genes: pgt:PGTDC60_2222

14. 5-Formyltetrahydrofolate Cyclo-Ligase, EC 6.3.3.2
   ATP + 5-Formyltetrahydrofolate -> ADP + Phosphate + 5-10-Methenyltetrahydrofolate  (cytosol)
   Genes: pgt:PGTDC60_0119

15. RXN-6321, EC 2.1.2.10
   H+ + 5-Formyltetrahydrofolate -> H2O + 5-10-Methenyltetrahydrofolate  (cytosol)
   Genes: pgi:PG_1559

Subsystem: One carbon pool by folate